Ascorbate and aldarate metabolism - Variovorax paradoxus S110
KEGG pathway vap00053
Organism: Variovorax paradoxus S110 (Prokaryotes > Bacteria > Betaproteobacteria > Variovorax)
Derived from the reference map by orthology, which does not show that the pathway is active here.
Class: Metabolism > Carbohydrate metabolism

Reactions:
L-Gulonate <=> L-Gulono-1,4-lactone. L-Gulono-1,4-lactone + H2O <=> L-Gulonate (R02933, EC 3.1.1.17). Catalysed by gluconolactonase: Vapar_5446, Vapar_3342, Vapar_0705.
D-Glucuronolactone <=> D-Glucarate. D-Glucuronolactone + NAD+ + 2 H2O <=> D-Glucarate + NADH + H+ (R02957, EC 1.2.1.3). Catalysed by aldehyde dehydrogenase (NAD+): Vapar_1651, Vapar_6271, Vapar_2344, Vapar_5977.
D-Glucarate <=> 5-Dehydro-4-deoxy-D-glucarate. D-Glucarate <=> 5-Dehydro-4-deoxy-D-glucarate + H2O (R02752, EC 4.2.1.40). Catalysed by glucarate dehydratase: Vapar_1731.
5-Dehydro-4-deoxy-D-glucarate <=> 2,5-Dioxopentanoate. 5-Dehydro-4-deoxy-D-glucarate <=> 2,5-Dioxopentanoate + H2O + CO2 (R02279, EC 4.2.1.41). Catalysed by 5-dehydro-4-deoxyglucarate dehydratase: Vapar_1729.
2,5-Dioxopentanoate <=> 2-Oxoglutarate. 2,5-Dioxopentanoate + NADP+ + H2O <=> 2-Oxoglutarate + NADPH + H+ (R00264, EC 1.2.1.3). Catalysed by aldehyde dehydrogenase (NAD+): Vapar_1651, Vapar_6271, Vapar_2344, Vapar_5977.
D-Glucarate <=> 2-Dehydro-3-deoxy-D-glucarate. D-Glucarate <=> 2-Dehydro-3-deoxy-D-glucarate + H2O (R08056, EC 4.2.1.40). Catalysed by glucarate dehydratase: Vapar_1731.
2-Dehydro-3-deoxy-L-arabinonate <=> 2,5-Dioxopentanoate. 2-Dehydro-3-deoxy-L-arabinonate <=> 2,5-Dioxopentanoate + H2O (R02278, EC 4.2.1.43). Catalysed by 2-keto-3-deoxy-L-arabinonate dehydratase: Vapar_1052.
D-Galacturonate => D-Galactaro-1,5-lactone. D-Galacturonate + NAD+ <=> D-Galactaro-1,5-lactone + NADH + H+ (R10841, EC 1.1.1.203). Catalysed by uronate dehydrogenase: Vapar_1726, Vapar_5888.
D-Galactaro-1,4-lactone <=> 5-Dehydro-4-deoxy-D-glucarate (R10847, EC 5.5.1.27). Catalysed by D-galactarolactone cycloisomerase: Vapar_5519.
L-Arabinonate <=> 2-Dehydro-3-deoxy-L-arabinonate. L-Arabinonate <=> 2-Dehydro-3-deoxy-L-arabinonate + H2O (R02522, EC 4.2.1.25). Catalysed by L-arabonate dehydrase: Vapar_3689, Vapar_1051.
D-Galactarate <=> 5-Dehydro-4-deoxy-D-glucarate. D-Galactarate <=> 5-Dehydro-4-deoxy-D-glucarate + H2O (R05608, EC 4.2.1.42). Catalysed by galactarate dehydratase: Vapar_1721.
3-Dehydro-L-gulonate => 3-Dehydro-L-gulonate 6-phosphate. 3-Dehydro-L-gulonate + ATP <=> 3-Dehydro-L-gulonate 6-phosphate + ADP (R07127, EC 2.7.1.53). Catalysed by L-xylulokinase: Vapar_0374.
